Cardiolipin Biosynthesis CL(18:0/18:3(9Z,12Z,15Z)/18:3(9Z,12Z,15Z)/20:4(8Z,11Z,14Z,17Z)) (SMP0084664, PW085682)

Organism: Caenorhabditis elegans
Category: Metabolite Pathway / Metabolic

Steps
1. NADH + Dihydroxyacetone phosphate + Hydrogen Ion => NAD + Glycerol 3-phosphate; catalyst: Glycerol-3-phosphate dehydrogenase [NAD(+)], cytoplasmic (gpdh-2)
2. Stearoyl-CoA + Glycerol 3-phosphate => Coenzyme A + LPA(18:0/0:0); catalyst: Probable glycerol-3-phosphate acyltransferase, mitochondrial (acl-6)
3. LPA(18:0/0:0) + alpha-Linolenoyl-CoA => Coenzyme A + PA(18:0/18:3(9Z,12Z,15Z)); catalyst: Putative 1-acyl-sn-glycerol-3-phosphate acyltransferase acl-1 (acl-1)
4. Transport: PA(18:0/18:3(9Z,12Z,15Z)) [Mitochondrial Outer Membrane] => PA(18:0/18:3(9Z,12Z,15Z)) [Mitochondrial Inner Membrane]
5. PA(18:0/18:3(9Z,12Z,15Z)) + Cytidine triphosphate => CDP-DG(18:0/18:3(9Z,12Z,15Z)) + Pyrophosphate; catalyst: Phosphatidate cytidylyltransferase (cdgs-1); EC 2.7.7.41
6. CDP-DG(18:0/18:3(9Z,12Z,15Z)) + Glycerol 3-phosphate => Cytidine monophosphate + PGP(18:0/18:3(9Z,12Z,15Z)); catalyst: CDP-diacylglycerol--glycerol-3-phosphate 3-phosphatidyltransferase (pgs-1); EC 2.7.8.5
7. Water + PGP(18:0/18:3(9Z,12Z,15Z)) => Phosphate + PG(18:0/18:3(9Z,12Z,15Z)); catalyst: Uncharacterized protein (F13D11.3)
8. CDP-DG(18:3(9Z,12Z,15Z)/20:4(8Z,11Z,14Z,17Z)) + PG(18:0/18:3(9Z,12Z,15Z)) => Cytidine monophosphate + CL(18:0/18:3(9Z,12Z,15Z)/18:3(9Z,12Z,15Z)/20:4(8Z,11Z,14Z,17Z)); catalyst: Probable cardiolipin synthase (CMP-forming) (crls-1)

Linked pathways
Glycolysis via Dihydroxyacetone phosphate

Proteins
Probable glycerol-3-phosphate dehydrogenase 2 (gpdh-2, P34517); Probable cardiolipin synthase (CMP-forming) (crls-1, O01916); Uncharacterized protein (F13D11.3, Q19388); CDP-diacylglycerol--glycerol-3-phosphate 3-phosphatidyltransferase (pgs-1, Q9BL79); Phosphatidate cytidylyltransferase (cdgs-1, P53439); Putative 1-acyl-sn-glycerol-3-phosphate acyltransferase acl-1 (acl-1, Q93841); Probable glycerol-3-phosphate acyltransferase, mitochondrial (acl-6, Q22949)

Metabolites
CDP-DG(18:0/18:3(9Z,12Z,15Z)); CDP-DG(18:3(9Z,12Z,15Z)/20:4(8Z,11Z,14Z,17Z)); CL(18:0/18:3(9Z,12Z,15Z)/18:3(9Z,12Z,15Z)/20:4(8Z,11Z,14Z,17Z)); Coenzyme A; Cytidine monophosphate; Cytidine triphosphate; Dihydroxyacetone phosphate; Glycerol 3-phosphate; Hydrogen Ion; LPA(18:0/0:0); NAD; NADH; PA(18:0/18:3(9Z,12Z,15Z)); PG(18:0/18:3(9Z,12Z,15Z)); PGP(18:0/18:3(9Z,12Z,15Z)); Phosphate; Pyrophosphate; Stearoyl-CoA; Water; alpha-Linolenoyl-CoA

Summary
Cardiolipin (CL) is an important component of the inner mitochondrial membrane where it constitutes about 20% of the total lipid composition. It is essential for the optimal function of numerous enzymes that are involved in mitochondrial energy metabolism (Wikipedia). Cardiolipin biosynthesis occurs mainly in the mitochondria, but there also exists an alternative synthesis route for CDP-diacylglycerol that takes place in the endoplasmic reticulum. This second route may supplement this pathway. All membrane-localized enzymes are coloured dark green in the image. First, dihydroxyacetone phosphate (or glycerone phosphate) from glycolysis is used by the cytosolic enzyme glycerol-3-phosphate dehydrogenase [NAD(+)] to synthesize sn-glycerol 3-phosphate. Second, the mitochondrial outer membrane enzyme glycerol-3-phosphate acyltransferase esterifies an acyl-group to the sn-1 position of sn-glycerol 3-phosphate to form 1-acyl-sn-glycerol 3-phosphate (lysophosphatidic acid or LPA). Third, the enzyme 1-acyl-sn-glycerol-3-phosphate acyltransferase converts LPA into phosphatidic acid (PA or 1,2-diacyl-sn-glycerol 3-phosphate) by esterifying an acyl-group to the sn-2 position of the glycerol backbone. PA is then transferred to the inner mitochondrial membrane to continue cardiolipin synthesis. Fourth, magnesium-dependent phosphatidate cytidylyltransferase catalyzes the conversion of PA into CDP-diacylglycerol. Fifth, CDP-diacylglycerol--glycerol-3-phosphate 3-phosphatidyltransferase synthesizes phosphatidylglycerophosphate (PGP). Sixth, phosphatidylglycerophosphatase and protein-tyrosine phosphatase dephosphorylates PGP to form phosphatidylglycerol (PG). Last, cardiolipin synthase catalyzes the synthesis of cardiolipin by transferring a phosphatidyl group from a second CDP-diacylglycerol to PG.

References
PMID 22409430, PMID 28978773, PMID 26121959, PMID 7906398, PMID 9851916, PMID 24449268